One subsystem of blankName (saracardoso/Metabolic_Models), a genome-scale metabolic model of Homo sapiens: 112 reactions and 8 genes.

- CoA + O-butanoylcarnitine <-> butyryl-CoA + L-carnitine in the mitochondria. MAR00161 (EC 2.3.1.7), encoded by CRAT or CPT2. PMID 12133002, 4475632, 5810070.
- L-carnitine [mitochondria] + L-octanoylcarnitine [cytosol] -> L-carnitine [cytosol] + L-octanoylcarnitine [mitochondria]. MAR00162, encoded by SLC25A20. PMID 14598172, 18406340, 6361812, 8132483, 1735445, 1988962, 2351134, 2355017, 7892212. Closed in the default model.
- L-carnitine [cytosol] + O-butanoylcarnitine [mitochondria] -> L-carnitine [mitochondria] + O-butanoylcarnitine [cytosol]. MAR00160, encoded by SLC25A20. PMID 14598172, 18406340, 6361812, 8132483, 1735445, 1988962, 2351134, 2355017, 7892212. Closed in the default model.
- L-carnitine [mitochondria] + O-acetylcarnitine [cytosol] -> L-carnitine [cytosol] + O-acetylcarnitine [mitochondria]. MAR02592, encoded by SLC25A20 or SLC25A29. PMID 14598172, 18406340, 6361812, 8132483, 1735445, 1988962, 2351134, 2355017, 7892212. MetaNetX MNXR96898. Closed in the default model.
- L-carnitine [cytosol] + O-propanoylcarnitine [mitochondria] -> L-carnitine [mitochondria] + O-propanoylcarnitine [cytosol]. MAR02596, encoded by SLC25A20 or SLC25A29. PMID 14598172, 18406340, 6361812, 8132483, 1735445, 1988962, 2351134, 2355017, 7892212. Closed in the default model.
- CoA + O-acetylcarnitine <-> acetyl-CoA + L-carnitine in the mitochondria. MAR02593 (EC 2.3.1.7), encoded by CRAT or CPT2. PMID 14598172, 2351134, 6361812, 8132483. KEGG R02396; MetaNetX MNXR96926.
- L-carnitine [mitochondria] + malonyl-carnitin [cytosol] -> L-carnitine [cytosol] + malonyl-carnitin [mitochondria]. MAR02600, encoded by SLC22A9 or SLC22A1 or SLC25A20 or SLC25A29 or SLC22A4. PMID 14598172, 18406340, 6361812, 8132483, 1735445, 1988962, 2351134, 2355017, 7892212. Closed in the default model.
- dodecanoylcarnitine [mitochondria] + L-carnitine [cytosol] <-> dodecanoylcarnitine [cytosol] + L-carnitine [mitochondria]. MAR02603, encoded by SLC22A9 or SLC22A1 or SLC25A20 or SLC25A29 or SLC22A4.
- CoA + dodecanoylcarnitine <-> lauroyl-CoA + L-carnitine in the mitochondria. MAR02604 (EC 2.3.1.7), encoded by CRAT or CPT2.
- (9E)-tetradecenoyl-CoA + L-carnitine -> CoA + tetradecenoylcarnitine(5) in the mitochondria. MAR02613 (EC 2.3.1.7), encoded by CRAT or CPT2. Closed in the default model.
- L-carnitine [cytosol] + tetradecenoylcarnitine(5) [mitochondria] -> L-carnitine [mitochondria] + tetradecenoylcarnitine(5) [cytosol]. MAR02612, encoded by SLC22A9 or SLC22A1 or SLC25A20 or SLC25A29 or SLC22A4. Closed in the default model.
- (7Z)-tetradecenoyl-CoA + L-carnitine -> CoA + tetradecenoylcarnitine(7) in the mitochondria. MAR02618 (EC 2.3.1.7), encoded by CRAT or CPT2. Closed in the default model.
- L-carnitine [cytosol] + tetradecenoylcarnitine(7) [mitochondria] -> L-carnitine [mitochondria] + tetradecenoylcarnitine(7) [cytosol]. MAR02616, encoded by SLC22A9 or SLC22A1 or SLC25A20 or SLC25A29 or SLC22A4. Closed in the default model.
- 5-tetradecenoyl-CoA + L-carnitine -> CoA + tetradecenoylcarnitine(9) in the mitochondria. MAR02622 (EC 2.3.1.7), encoded by CRAT or CPT2. Closed in the default model.
- L-carnitine [cytosol] + tetradecenoylcarnitine(9) [mitochondria] -> L-carnitine [mitochondria] + tetradecenoylcarnitine(9) [cytosol]. MAR02621, encoded by SLC22A9 or SLC22A1 or SLC25A20 or SLC25A29 or SLC22A4. Closed in the default model.
- CoA + pentadecanoylcarnitine <-> L-carnitine + pentadecanoyl-CoA in the mitochondria. MAR02625 (EC 2.3.1.7), encoded by CRAT or CPT2.
- CoA + L-palmitoylcarnitine <-> L-carnitine + palmitoyl-CoA in the mitochondria. MAR02630 (EC 2.3.1.7), encoded by CRAT or CPT2. PMID 1735445, 1988962, 2355017, 6361812, 7892212, 7711730. KEGG R01923; MetaNetX MNXR107232, MNXR96384.
- 7-hexadecenoyl-CoA + L-carnitine -> CoA + hexadecenoylcarnitine(9) in the mitochondria. MAR02635 (EC 2.3.1.7), encoded by CRAT or CPT2. Closed in the default model.
- hexadecenoylcarnitine(9) [mitochondria] + L-carnitine [cytosol] -> hexadecenoylcarnitine(9) [cytosol] + L-carnitine [mitochondria]. MAR02634, encoded by SLC22A9 or SLC22A1 or SLC25A20 or SLC25A29 or SLC22A4. Closed in the default model.
- CoA + heptadecanoylcarnitine <-> heptadecanoyl-CoA + L-carnitine in the mitochondria. MAR02646 (EC 2.3.1.7), encoded by CRAT or CPT2.
- (10Z)-heptadecenoyl-CoA + L-carnitine -> CoA + heptadecenoylcarnitine(7) in the mitochondria. MAR02650 (EC 2.3.1.7), encoded by CRAT or CPT2. Closed in the default model.
- heptadecenoylcarnitine(7) [mitochondria] + L-carnitine [cytosol] -> heptadecenoylcarnitine(7) [cytosol] + L-carnitine [mitochondria]. MAR02649, encoded by SLC22A9 or SLC22A1 or SLC25A20 or SLC25A29 or SLC22A4. Closed in the default model.
- 9-heptadecenoyl-CoA + L-carnitine -> CoA + heptadecenoylcarnitine(8) in the mitochondria. MAR02653 (EC 2.3.1.7), encoded by CRAT or CPT2. Closed in the default model.
- heptadecenoylcarnitine(8) [mitochondria] + L-carnitine [cytosol] -> heptadecenoylcarnitine(8) [cytosol] + L-carnitine [mitochondria]. MAR02652, encoded by SLC22A9 or SLC22A1 or SLC25A20 or SLC25A29 or SLC22A4. Closed in the default model.
- CoA + stearoylcarnitine <-> L-carnitine + stearoyl-CoA in the mitochondria. MAR02656 (EC 2.3.1.7), encoded by CRAT or CPT2.
- (13Z)-octadecenoyl-CoA + L-carnitine -> CoA + octadecenoylcarnitine(5) in the mitochondria. MAR02659 (EC 2.3.1.7), encoded by CRAT or CPT2. Closed in the default model.
- L-carnitine [cytosol] + octadecenoylcarnitine(5) [mitochondria] -> L-carnitine [mitochondria] + octadecenoylcarnitine(5) [cytosol]. MAR02658, encoded by SLC22A9 or SLC22A1 or SLC25A20 or SLC25A29 or SLC22A4. Closed in the default model.
- (9E)-octadecenoylcarnitine [cytosol] + L-carnitine [mitochondria] -> (9E)-octadecenoylcarnitine [mitochondria] + L-carnitine [cytosol]. MAR02667, encoded by SLC22A9 or SLC22A1 or SLC25A20 or SLC25A29 or SLC22A4. Closed in the default model.
- L-carnitine [cytosol] + tridecanoylcarnitine [mitochondria] -> L-carnitine [mitochondria] + tridecanoylcarnitine [cytosol]. MAR02606, encoded by SLC22A9 or SLC22A1 or SLC25A20 or SLC25A29 or SLC22A4. Closed in the default model.
- (9E)-octadecenoyl-CoA + L-carnitine -> (9E)-octadecenoylcarnitine + CoA in the mitochondria. MAR02668 (EC 2.3.1.7), encoded by CRAT or CPT2. Closed in the default model.
- (7Z)-octadecenoyl-CoA + L-carnitine -> CoA + octadecenoylcarnitine(11) in the mitochondria. MAR02671 (EC 2.3.1.7), encoded by CRAT or CPT2. Closed in the default model.
- L-carnitine [cytosol] + octadecenoylcarnitine(11) [mitochondria] -> L-carnitine [mitochondria] + octadecenoylcarnitine(11) [cytosol]. MAR02670, encoded by SLC22A9 or SLC22A1 or SLC25A20 or SLC25A29 or SLC22A4. Closed in the default model.
- (6Z,9Z)-octadecadienoylcarnitine [cytosol] + L-carnitine [mitochondria] -> (6Z,9Z)-octadecadienoylcarnitine [mitochondria] + L-carnitine [cytosol]. MAR02673, encoded by SLC22A9 or SLC22A1 or SLC25A20 or SLC25A29 or SLC22A4. Closed in the default model.
- (6Z,9Z)-octadecadienoyl-CoA + L-carnitine <-> (6Z,9Z)-octadecadienoylcarnitine + CoA in the mitochondria. MAR02674 (EC 2.3.1.7), encoded by CRAT or CPT2.
- L-carnitine [cytosol] + tetradecanoylcarnitine [mitochondria] -> L-carnitine [mitochondria] + tetradecanoylcarnitine [cytosol]. MAR02609, encoded by SLC22A9 or SLC22A1 or SLC25A20 or SLC25A29 or SLC22A4. Closed in the default model.
- CoA + eicosanoylcarnitine <-> eicosanoyl-CoA + L-carnitine in the mitochondria. MAR02680 (EC 2.3.1.7), encoded by CRAT or CPT2.
- eicosenoylcarnitine(7) [mitochondria] + L-carnitine [cytosol] <-> eicosenoylcarnitine(7) [cytosol] + L-carnitine [mitochondria]. MAR02682, encoded by SLC22A9 or SLC22A1 or SLC25A20 or SLC25A29 or SLC22A4.
- (13Z)-eicosenoyl-CoA + L-carnitine <-> CoA + eicosenoylcarnitine(7) in the mitochondria. MAR02683 (EC 2.3.1.7), encoded by CRAT or CPT2.
- (11Z)-eicosenoyl-CoA + L-carnitine -> CoA + eicosenoylcarnitine(9) in the mitochondria. MAR02686 (EC 2.3.1.7), encoded by CRAT or CPT2. Closed in the default model.
- eicosenoylcarnitine(9) [mitochondria] + L-carnitine [cytosol] -> eicosenoylcarnitine(9) [cytosol] + L-carnitine [mitochondria]. MAR02685, encoded by SLC22A9 or SLC22A1 or SLC25A20 or SLC25A29 or SLC22A4. Closed in the default model.
- 9-eicosenoyl-CoA + L-carnitine -> CoA + eicosenoylcarnitine(11) in the mitochondria. MAR02689 (EC 2.3.1.7), encoded by CRAT or CPT2. Closed in the default model.
- eicosenoylcarnitine(11) [mitochondria] + L-carnitine [cytosol] -> eicosenoylcarnitine(11) [cytosol] + L-carnitine [mitochondria]. MAR02688, encoded by SLC22A9 or SLC22A1 or SLC25A20 or SLC25A29 or SLC22A4. Closed in the default model.
- (8Z,11Z)-eicosadienoylcarnitine [cytosol] + L-carnitine [mitochondria] -> (8Z,11Z)-eicosadienoylcarnitine [mitochondria] + L-carnitine [cytosol]. MAR02691, encoded by SLC22A9 or SLC22A1 or SLC25A20 or SLC25A29 or SLC22A4. Closed in the default model.
- L-carnitine [cytosol] + pentadecanoylcarnitine [mitochondria] -> L-carnitine [mitochondria] + pentadecanoylcarnitine [cytosol]. MAR02624, encoded by SLC22A9 or SLC22A1 or SLC25A20 or SLC25A29 or SLC22A4. Closed in the default model.
- (8Z,11Z)-eicosadienoyl-CoA + L-carnitine -> (8Z,11Z)-eicosadienoylcarnitine + CoA in the mitochondria. MAR02692 (EC 2.3.1.7), encoded by CRAT or CPT2. Closed in the default model.
- (5Z,8Z,11Z)-eicosatrienoylcarnitine [cytosol] + L-carnitine [mitochondria] -> (5Z,8Z,11Z)-eicosatrienoylcarnitine [mitochondria] + L-carnitine [cytosol]. MAR02695, encoded by SLC22A9 or SLC22A1 or SLC25A20 or SLC25A29 or SLC22A4. Closed in the default model.
- L-carnitine [cytosol] + L-palmitoylcarnitine [mitochondria] -> L-carnitine [mitochondria] + L-palmitoylcarnitine [cytosol]. MAR02629, encoded by SLC22A9 or SLC22A1 or SLC25A20 or SLC25A29 or SLC22A4. PMID 14598172, 18406340, 6361812, 8132483, 1735445, 1988962, 2351134, 2355017, 7892212, 9399886. Closed in the default model.
- (5Z,8Z,11Z)-eicosatrienoyl-CoA + L-carnitine -> (5Z,8Z,11Z)-eicosatrienoylcarnitine + CoA in the mitochondria. MAR02697 (EC 2.3.1.7), encoded by CRAT or CPT2. Closed in the default model.
- heneicosanoylcarnitine [mitochondria] + L-carnitine [cytosol] <-> heneicosanoylcarnitine [cytosol] + L-carnitine [mitochondria]. MAR02700, encoded by SLC22A9 or SLC22A1 or SLC25A20 or SLC25A29 or SLC22A4.
- CoA + heneicosanoylcarnitine <-> heneicosanoyl-CoA + L-carnitine in the mitochondria. MAR02701 (EC 2.3.1.7), encoded by CRAT or CPT2.
- docosanoylcarnitine [mitochondria] + L-carnitine [cytosol] <-> docosanoylcarnitine [cytosol] + L-carnitine [mitochondria]. MAR02703, encoded by SLC22A9 or SLC22A1 or SLC25A20 or SLC25A29 or SLC22A4.
- CoA + docosanoylcarnitine <-> docosanoyl-CoA + L-carnitine in the mitochondria. MAR02704 (EC 2.3.1.7), encoded by CRAT or CPT2.
- docosenoylcarnitine [mitochondria] + L-carnitine [cytosol] <-> docosenoylcarnitine [cytosol] + L-carnitine [mitochondria]. MAR02706, encoded by SLC22A9 or SLC22A1 or SLC25A20 or SLC25A29 or SLC22A4.
- (13Z)-docosenoyl-CoA + L-carnitine <-> CoA + docosenoylcarnitine in the mitochondria. MAR02707 (EC 2.3.1.7), encoded by CRAT or CPT2.
- (11Z)-docosenoyl-CoA + L-carnitine -> CoA + docosenoylcarnitine(11) in the mitochondria. MAR02710 (EC 2.3.1.7), encoded by CRAT or CPT2. Closed in the default model.
- docosenoylcarnitine(11) [mitochondria] + L-carnitine [cytosol] -> docosenoylcarnitine(11) [cytosol] + L-carnitine [mitochondria]. MAR02709, encoded by SLC22A9 or SLC22A1 or SLC25A20 or SLC25A29 or SLC22A4. Closed in the default model.
- (6Z,9Z,12Z,15Z)-octadecatetraenoylcarnitine [cytosol] + L-carnitine [mitochondria] -> (6Z,9Z,12Z,15Z)-octadecatetraenoylcarnitine [mitochondria] + L-carnitine [cytosol]. MAR02715, encoded by SLC22A9 or SLC22A1 or SLC25A20 or SLC25A29 or SLC22A4. Closed in the default model.
- L-carnitine [cytosol] + palmitoleoyl-carnitine [mitochondria] -> L-carnitine [mitochondria] + palmitoleoyl-carnitine [cytosol]. MAR02638, encoded by SLC22A9 or SLC22A1 or SLC25A20 or SLC25A29 or SLC22A4. PMID 14598172, 18406340, 6361812, 8132483, 1735445, 1988962, 2351134, 2355017, 7892212. Closed in the default model.
- (6Z,9Z,12Z,15Z)-octadecatetraenoyl-CoA + L-carnitine -> (6Z,9Z,12Z,15Z)-octadecatetraenoylcarnitine + CoA in the mitochondria. MAR02716 (EC 2.3.1.7), encoded by CRAT or CPT2. Closed in the default model.
- (8Z,11Z,14Z,17Z)-eicosatetraenoylcarnitine [cytosol] + L-carnitine [mitochondria] -> (8Z,11Z,14Z,17Z)-eicosatetraenoylcarnitine [mitochondria] + L-carnitine [cytosol]. MAR02718, encoded by SLC22A9 or SLC22A1 or SLC25A20 or SLC25A29 or SLC22A4. Closed in the default model.
- (8Z,11Z,14Z,17Z)-eicosatetraenoyl-CoA + L-carnitine <-> (8Z,11Z,14Z,17Z)-eicosatetraenoylcarnitine + CoA in the mitochondria. MAR02719 (EC 2.3.1.7), encoded by CRAT or CPT2.
- heptadecanoylcarnitine [mitochondria] + L-carnitine [cytosol] -> heptadecanoylcarnitine [cytosol] + L-carnitine [mitochondria]. MAR02644, encoded by SLC22A9 or SLC22A1 or SLC25A20 or SLC25A29 or SLC22A4. Closed in the default model.
- (5Z,8Z,11Z,14Z,17Z)-eicosapentaenoylcarnitine [cytosol] + L-carnitine [mitochondria] <-> (5Z,8Z,11Z,14Z,17Z)-eicosapentaenoylcarnitine [mitochondria] + L-carnitine [cytosol]. MAR02722, encoded by SLC22A9 or SLC22A1 or SLC25A20 or SLC25A29 or SLC22A4.
- (5Z,8Z,11Z,14Z,17Z)-eicosapentaenoyl-CoA + L-carnitine <-> (5Z,8Z,11Z,14Z,17Z)-eicosapentaenoylcarnitine + CoA in the mitochondria. MAR02724 (EC 2.3.1.7), encoded by CRAT or CPT2.
- L-carnitine [cytosol] + stearoylcarnitine [mitochondria] -> L-carnitine [mitochondria] + stearoylcarnitine [cytosol]. MAR02655, encoded by SLC22A9 or SLC22A1 or SLC25A20 or SLC25A29 or SLC22A4. Closed in the default model.
- (7Z,10Z,13Z,16Z,19Z)-docosapentaenoylcarnitine [cytosol] + L-carnitine [mitochondria] -> (7Z,10Z,13Z,16Z,19Z)-docosapentaenoylcarnitine [mitochondria] + L-carnitine [cytosol]. MAR02727, encoded by SLC22A9 or SLC22A1 or SLC25A20 or SLC25A29 or SLC22A4. Closed in the default model.
- L-carnitine [cytosol] + octadecenoylcarnitine(7) [mitochondria] -> L-carnitine [mitochondria] + octadecenoylcarnitine(7) [cytosol]. MAR02661, encoded by SLC22A9 or SLC22A1 or SLC25A20 or SLC25A29 or SLC22A4. Closed in the default model.
- (7Z,10Z,13Z,16Z,19Z)-docosapentaenoyl-CoA + L-carnitine -> (7Z,10Z,13Z,16Z,19Z)-docosapentaenoylcarnitine + CoA in the mitochondria. MAR02729 (EC 2.3.1.7), encoded by CRAT or CPT2. Closed in the default model.
- (4Z,7Z,10Z,13Z,16Z,19Z)-docosahexaenoyl-CoA + L-carnitine <-> CoA + docosahexaenoylcarnitine in the mitochondria. MAR02732 (EC 2.3.1.7), encoded by CRAT or CPT2.
- docosahexaenoylcarnitine [mitochondria] + L-carnitine [cytosol] -> docosahexaenoylcarnitine [cytosol] + L-carnitine [mitochondria]. MAR02731, encoded by SLC22A9 or SLC22A1 or SLC25A20 or SLC25A29 or SLC22A4. Closed in the default model.
- (11Z,14Z,17Z)-eicosatrienoylcarnitine [cytosol] + L-carnitine [mitochondria] -> (11Z,14Z,17Z)-eicosatrienoylcarnitine [mitochondria] + L-carnitine [cytosol]. MAR02734, encoded by SLC22A9 or SLC22A1 or SLC25A20 or SLC25A29 or SLC22A4. Closed in the default model.
- L-carnitine [cytosol] + L-oleoylcarnitine [mitochondria] -> L-carnitine [mitochondria] + L-oleoylcarnitine [cytosol]. MAR02664, encoded by SLC22A9 or SLC22A1 or SLC25A20 or SLC25A29 or SLC22A4. PMID 14598172, 18406340, 6361812, 8132483, 1735445, 1988962, 2351134, 2355017, 7892212. Closed in the default model.
- (11Z,14Z,17Z)-eicosatrienoyl-CoA + L-carnitine -> (11Z,14Z,17Z)-eicosatrienoylcarnitine + CoA in the mitochondria. MAR02735 (EC 2.3.1.7), encoded by CRAT or CPT2. Closed in the default model.
- 13,16,19-docosatrienoylcarnitine [cytosol] + L-carnitine [mitochondria] -> 13,16,19-docosatrienoylcarnitine [mitochondria] + L-carnitine [cytosol]. MAR02737, encoded by SLC22A9 or SLC22A1 or SLC25A20 or SLC25A29 or SLC22A4. Closed in the default model.
- L-carnitine [cytosol] + nonadecanoylcarnitine [mitochondria] -> L-carnitine [mitochondria] + nonadecanoylcarnitine [cytosol]. MAR02676, encoded by SLC22A9 or SLC22A1 or SLC25A20 or SLC25A29 or SLC22A4. Closed in the default model.
- 13,16,19-docosatrienoyl-CoA + L-carnitine -> 13,16,19-docosatrienoylcarnitine + CoA in the mitochondria. MAR02738 (EC 2.3.1.7), encoded by CRAT or CPT2. Closed in the default model.
- 10,13,16,19-docosatetraenoylcarnitine [cytosol] + L-carnitine [mitochondria] -> 10,13,16,19-docosatetraenoylcarnitine [mitochondria] + L-carnitine [cytosol]. MAR02740, encoded by SLC22A9 or SLC22A1 or SLC25A20 or SLC25A29 or SLC22A4. Closed in the default model.
- eicosanoylcarnitine [mitochondria] + L-carnitine [cytosol] -> eicosanoylcarnitine [cytosol] + L-carnitine [mitochondria]. MAR02679, encoded by SLC22A9 or SLC22A1 or SLC25A20 or SLC25A29 or SLC22A4. Closed in the default model.
- 10,13,16,19-docosatetraenoyl-CoA + L-carnitine -> 10,13,16,19-docosatetraenoylcarnitine + CoA in the mitochondria. MAR02741 (EC 2.3.1.7), encoded by CRAT or CPT2. Closed in the default model.
- CoA + gamma-linolenoylcarnitine <-> gamma-linolenoyl-CoA + L-carnitine in the mitochondria. MAR02750 (EC 2.3.1.7), encoded by CRAT or CPT2.
- CoA + eicosatrienoylcarnitine <-> dihomo-gamma-linolenoyl-CoA + L-carnitine in the mitochondria. MAR02754 (EC 2.3.1.7), encoded by CRAT or CPT2.
- (7Z,10Z,13Z,16Z)-docosatetraenoyl-CoA + L-carnitine <-> CoA + ocosatetraenoylcarnitine in the mitochondria. MAR02761 (EC 2.3.1.7), encoded by CRAT or CPT2.
- L-carnitine [cytosol] + ocosatetraenoylcarnitine [mitochondria] -> L-carnitine [mitochondria] + ocosatetraenoylcarnitine [cytosol]. MAR02760, encoded by SLC22A9 or SLC22A1 or SLC25A20 or SLC25A29 or SLC22A4. Closed in the default model.
- (4Z,7Z,10Z,13Z,16Z)-docosapentaenoylcarnitine [cytosol] + L-carnitine [mitochondria] -> (4Z,7Z,10Z,13Z,16Z)-docosapentaenoylcarnitine [mitochondria] + L-carnitine [cytosol]. MAR02764, encoded by SLC22A9 or SLC22A1 or SLC25A20 or SLC25A29 or SLC22A4. Closed in the default model.
- (4Z,7Z,10Z,13Z,16Z)-docosapentaenoyl-CoA + L-carnitine <-> (4Z,7Z,10Z,13Z,16Z)-docosapentaenoylcarnitine + CoA in the mitochondria. MAR02766 (EC 2.3.1.7), encoded by CRAT or CPT2.
- L-carnitine [cytosol] + octadecatrienoylcarnitine [mitochondria] -> L-carnitine [mitochondria] + octadecatrienoylcarnitine [cytosol]. MAR02712, encoded by SLC22A9 or SLC22A1 or SLC25A20 or SLC25A29 or SLC22A4. Closed in the default model.
- (11Z,14Z)-eicosadienoyl-CoA + L-carnitine -> CoA + eicosadienoylcarnitine in the mitochondria. MAR02770 (EC 2.3.1.7), encoded by CRAT or CPT2. Closed in the default model.
- eicosadienoylcarnitine [mitochondria] + L-carnitine [cytosol] -> eicosadienoylcarnitine [cytosol] + L-carnitine [mitochondria]. MAR02769, encoded by SLC22A9 or SLC22A1 or SLC25A20 or SLC25A29 or SLC22A4. Closed in the default model.
- (13Z,16Z)-docosadienoylcarnitine [cytosol] + L-carnitine [mitochondria] -> (13Z,16Z)-docosadienoylcarnitine [mitochondria] + L-carnitine [cytosol]. MAR02772, encoded by SLC22A9 or SLC22A1 or SLC25A20 or SLC25A29 or SLC22A4. Closed in the default model.
- L-carnitine [cytosol] + linoleic-carnitine [mitochondria] -> L-carnitine [mitochondria] + linoleic-carnitine [cytosol]. MAR02744, encoded by SLC22A9 or SLC22A1 or SLC25A20 or SLC25A29 or SLC22A4. Closed in the default model.
- (13Z,16Z)-docosadienoyl-CoA + L-carnitine -> (13Z,16Z)-docosadienoylcarnitine + CoA + H+ in the mitochondria. MAR02773 (EC 2.3.1.7), encoded by CRAT or CPT2. Closed in the default model.
- 10,13,16-docosatrienoylcarnitine [cytosol] + L-carnitine [mitochondria] -> 10,13,16-docosatrienoylcarnitine [mitochondria] + L-carnitine [cytosol]. MAR02775, encoded by SLC22A9 or SLC22A1 or SLC25A20 or SLC25A29 or SLC22A4. Closed in the default model.
- gamma-linolenoylcarnitine [mitochondria] + L-carnitine [cytosol] -> gamma-linolenoylcarnitine [cytosol] + L-carnitine [mitochondria]. MAR02748, encoded by SLC22A9 or SLC22A1 or SLC25A20 or SLC25A29 or SLC22A4. Closed in the default model.
- 10,13,16-docosatrienoyl-CoA + L-carnitine -> 10,13,16-docosatrienoylcarnitine + CoA in the mitochondria. MAR02776 (EC 2.3.1.7), encoded by CRAT or CPT2. Closed in the default model.
- 4(R),8-dimethyl-nonanoyl-CoA + L-carnitine <-> 4,8-dimethylnonanoylcarnitine + CoA in the mitochondria. MAR03519, no gene assigned. MetaNetX MNXR96377.
- 4,8-dimethylnonanoylcarnitine [cytosol] + L-carnitine [mitochondria] -> 4,8-dimethylnonanoylcarnitine [mitochondria] + L-carnitine [cytosol]. MAR03520, no gene assigned. MetaNetX MNXR97625. Closed in the default model.
- eicosatrienoylcarnitine [mitochondria] + L-carnitine [cytosol] -> eicosatrienoylcarnitine [cytosol] + L-carnitine [mitochondria]. MAR02753, encoded by SLC22A9 or SLC22A1 or SLC25A20 or SLC25A29 or SLC22A4. Closed in the default model.
- 2(S),6-dimethyl-heptanoyl-CoA + L-carnitine <-> 2,6-dimethylheptanoyl-carnitine + CoA in the mitochondria. MAR08417, no gene assigned. MetaNetX MNXR97521.
- 2,6-dimethylheptanoyl-carnitine [cytosol] + L-carnitine [mitochondria] <-> 2,6-dimethylheptanoyl-carnitine [mitochondria] + L-carnitine [cytosol]. MAR08418, no gene assigned. MetaNetX MNXR96377.
- arachidonyl-carnitine [mitochondria] + L-carnitine [cytosol] -> arachidonyl-carnitine [cytosol] + L-carnitine [mitochondria]. MAR02757, encoded by SLC22A9 or SLC22A1 or SLC25A20 or SLC25A29 or SLC22A4. Closed in the default model.
- CoA + malonyl-carnitin -> L-carnitine + malonyl-CoA in the mitochondria. MAR02601 (EC 2.3.1.7), encoded by CRAT or CPT2. PMID 1735445, 1988962, 2355017, 6361812, 7892212. KEGG R01923; MetaNetX MNXR105343, MNXR107232. Closed in the default model.
- CoA + L-octanoylcarnitine -> L-carnitine + octanoyl-CoA in the mitochondria. MAR00163 (EC 2.3.1.137), encoded by CROT. PMID 1735445, 1988962, 2355017, 6361812, 7892212. KEGG R03779; MetaNetX MNXR108416, MNXR96425. Closed in the default model.
- CoA + O-propanoylcarnitine -> L-carnitine + propanoyl-CoA in the mitochondria. MAR02598 (EC 2.3.1.7), encoded by CRAT or CPT2. PMID 12133002, 4475632, 5810070. MetaNetX MNXR96409. Closed in the default model.
- CoA + tridecanoylcarnitine -> L-carnitine + tridecanoyl-CoA in the mitochondria. MAR02607 (EC 2.3.1.7), encoded by CRAT or CPT2. Closed in the default model.
- CoA + tetradecanoylcarnitine -> L-carnitine + myristoyl-CoA in the mitochondria. MAR02610 (EC 2.3.1.7), encoded by CRAT or CPT2. Closed in the default model.
- CoA + palmitoleoyl-carnitine -> L-carnitine + palmitoleoyl-CoA in the mitochondria. MAR02640 (EC 2.3.1.7), encoded by CRAT or CPT2. PMID 1735445, 1988962, 2355017, 6361812, 7892212. KEGG R01923; MetaNetX MNXR107232. Closed in the default model.
- CoA + octadecenoylcarnitine(7) -> cis-vaccenoyl-CoA + L-carnitine in the mitochondria. MAR02662 (EC 2.3.1.7), encoded by CRAT or CPT2. Closed in the default model.
- CoA + L-oleoylcarnitine -> L-carnitine + oleoyl-CoA in the mitochondria. MAR02665 (EC 2.3.1.7), encoded by CRAT or CPT2. PMID 1735445, 1988962, 2355017, 6361812, 7892212. Closed in the default model.
- CoA + nonadecanoylcarnitine -> L-carnitine + nonadecanoyl-CoA in the mitochondria. MAR02677 (EC 2.3.1.7), encoded by CRAT or CPT2. Closed in the default model.
- CoA + octadecatrienoylcarnitine -> L-carnitine + linolenoyl-CoA in the mitochondria. MAR02713 (EC 2.3.1.7), encoded by CRAT or CPT2. Closed in the default model.
- CoA + linoleic-carnitine -> L-carnitine + linoleoyl-CoA in the mitochondria. MAR02745 (EC 2.3.1.7), encoded by CRAT or CPT2.
- arachidonyl-carnitine + CoA -> arachidonyl-CoA + L-carnitine in the mitochondria. MAR02758 (EC 2.3.1.7), encoded by CRAT or CPT2. KEGG R01923. Closed in the default model.

Genes: SLC25A20, CRAT, CPT2, CROT, SLC25A29, SLC22A9, SLC22A1, SLC22A4

Subsystem: Carnitine shuttle (mitochondrial)